SRR9274983.asm1 (Gibbons-Lab/2021_microbiome_course_data): Inorganic Ion Transport and Metabolism
Organism: an organism or community that the file does not name
45 reactions and 37 genes.
The model file names no subsystems; reactions are grouped by the subsystem or pathway that their identifiers have in BiGG, VMH, KEGG or MetaCyc, so a group may be only a fragment of its pathway.

1. Calcium / sodium antiporter (1:1) (CAt6pp)
   Calcium [cytosol] + Sodium [periplasm] ⇌ Calcium [periplasm] + Sodium [cytosol]
   Rhea 29255, 29256; MetaNetX MNXR96460

2. Copper (Cu+2) ABC transporter (periplasm) (CU2abcpp), EC 3.6.3.4
   ATP [cytosol] + Copper [cytosol] + H2O [cytosol] → ADP [cytosol] + Copper [periplasm] + H+ [cytosol] + Phosphate [cytosol]
   Genes: k141_117_4 or k141_64_65
   Rhea 10376, 10377; MetaNetX MNXR96950

3. Iron (II) transport via ABC system (periplasm) (FE2abcpp)
   ATP [cytosol] + Fe2+ [periplasm] + H2O [cytosol] → ADP [cytosol] + Fe2+ [cytosol] + H+ [cytosol] + Phosphate [cytosol]
   Genes: k141_172_124 or k141_172_44
   MetaNetX MNXR99504

4. Iron (II) transport in via proton symport (periplasm) (FE2t2pp)
   Fe2+ [periplasm] + H+ [periplasm] → Fe2+ [cytosol] + H+ [cytosol]
   Genes: k141_156_37
   Rhea 29579, 29580; MetaNetX MNXR99501

5. Iron transport from ferric-dicitrate via ABC system (periplasm) (FE3DCITabcpp)
   ATP [cytosol] + Fe(III)dicitrate [periplasm] + H2O [cytosol] → ADP [cytosol] + 2 Citrate [cytosol] + Iron (Fe3+) [cytosol] + H+ [cytosol] + Phosphate [cytosol]
   Genes: k141_173_41 or k141_55_1 or k141_96_33
   MetaNetX MNXR99508

6. Iron (III) transport via ABC system (periplasm to cytoplasm) (FE3abcpp), EC 3.6.3.30
   ATP [cytosol] + Iron (Fe3+) [periplasm] + H2O [cytosol] → ADP [cytosol] + Iron (Fe3+) [cytosol] + H+ [cytosol] + Phosphate [cytosol]
   Genes: k141_158_67
   Rhea 12332, 12333; MetaNetX MNXR99525

7. Fe-enterobactin transport via ABC system (periplasm) (FEENTERabcpp), EC 3.6.3.34
   ATP [cytosol] + Fe-enterobactin [periplasm] + H2O [cytosol] → ADP [cytosol] + Fe-enterobactin [cytosol] + H+ [cytosol] + Phosphate [cytosol]
   MetaNetX MNXR99546

8. Fe-enterobactin reduction (Fe(III)-unloading) (FEENTERR1)
   FADH2 + 2 Fe-enterobactin → 2 Enterochelin + FAD + 2 Fe2+ + 2 H+  (cytosol)
   MetaNetX MNXR99543

9. Enterochelin transport (secretion periplasm) (FEENTERtex)
   Enterochelin [periplasm] + H+ [periplasm] → Enterochelin [extracellular space] + H+ [cytosol]
   MetaNetX MNXR99548

10. Hydrogen sulfide oxidation (H2SO)
   Hydrogen sulfide + 2 O2 → 2 H+ + Sulfate  (cytosol)
   Genes: none (spontaneous)
   MetaNetX MNXR100493

11. Mercury (Hg+2) ABC transporter (periplasm) (HG2abcpp)
   ATP [cytosol] + H2O [cytosol] + Mercury charged 2 [cytosol] → ADP [cytosol] + H+ [cytosol] + Mercury charged 2 [periplasm] + Phosphate [cytosol]
   Genes: k141_64_65
   MetaNetX MNXR100623

12. Potassium transport in via proton symport (periplasm) (Kt2pp)
   H+ [periplasm] + Potassium [periplasm] → H+ [cytosol] + Potassium [cytosol]
   Genes: k141_163_42
   Rhea 28490, 28491; MetaNetX MNXR100951

13. Magnesium (Mg+2) ABC transporter (ubtake, periplasm) (MG2uabcpp), EC 3.6.3.2
   ATP [cytosol] + H2O [cytosol] + Magnesium [periplasm] → ADP [cytosol] + H+ [cytosol] + Magnesium [cytosol] + Phosphate [cytosol]
   Genes: k141_112_1 or k141_76_71
   Rhea 10260, 10261; MetaNetX MNXR101505

14. Sodium proton antiporter (H:NA is 2) (periplasm) (NAt3_2pp)
   2 H+ [periplasm] + Sodium [cytosol] → 2 H+ [cytosol] + Sodium [periplasm]
   Genes: k141_172_107
   Rhea 29251, 29252; MetaNetX MNXR101915

15. Ammonia reversible transport (periplasm) (NH4tpp)
   Ammonium [periplasm] ⇌ Ammonium [cytosol]
   Genes: k141_153_9 (can also be spontaneous)
   Rhea 28747, 28748; MetaNetX MNXR101950

16. O2 transport via diffusion (periplasm) (O2tpp)
   O2 [periplasm] ⇌ O2 [cytosol]
   Genes: none (spontaneous)
   MetaNetX MNXR102090

17. Phosphate reversible transport via symport (periplasm) (PIt2rpp)
   H+ [periplasm] + Phosphate [periplasm] → H+ [cytosol] + Phosphate [cytosol]
   Genes: k141_132_11
   Rhea 29939, 29940; MetaNetX MNXR102872

18. Phosphate transport via ABC system (uptake, periplasm) (PIuabcpp), EC 3.6.3.27
   ATP [cytosol] + H2O [cytosol] + Phosphate [periplasm] → ADP [cytosol] + H+ [cytosol] + 2 Phosphate [cytosol]
   Genes: (k141_158_32 and k141_158_34) or (k141_158_32 and k141_158_33 and k141_158_34) or (k141_158_32 and k141_158_33 and k141_158_34 and k141_158_35)
   Rhea 24440, 24441; MetaNetX MNXR102870

19. Salmochelin S4 Fe III transport via ABC system periplasm (SALCHS4FEabcpp)
   ATP [cytosol] + H2O [cytosol] + Salmochelin-S4-Fe-III [periplasm] → ADP [cytosol] + H+ [cytosol] + Phosphate [cytosol] + Salmochelin-S4-Fe-III [cytosol]
   MetaNetX MNXR104256

20. Salmochelin S4 Fe III reduction Fe III unloading (SALCHS4FER1)
   FADH2 + 2 Salmochelin-S4-Fe-III → FAD + 2 Fe2+ + 4 H+ + 2 Salmochelin-S4  (cytosol)
   MetaNetX MNXR104253

21. Salmochelin S4 transport secretion periplasm (SALCHS4tex)
   H+ [periplasm] + Salmochelin-S4 [periplasm] → H+ [cytosol] + Salmochelin-S4 [extracellular space]
   MetaNetX MNXR104261

22. Selenite transport via diffusion, cytosol (SELTt)
   Selenite [extracellular space] ⇌ Selenite [cytosol]
   Rhea 34891, 34892; MetaNetX MNXR104325

23. Selenatenate transport via ABC system (periplasm) (SELabcpp)
   ATP [cytosol] + H2O [cytosol] + Selenate [periplasm] → ADP [cytosol] + H+ [cytosol] + Phosphate [cytosol] + Selenate [cytosol]
   Genes: k141_158_67 or k141_172_44 or k141_81_37 or (k141_124_3 and k141_158_67)

24. SELt
   Selenate [extracellular space] ⇌ Selenate [cytosol]

25. Selenate transport via proton symport (periplasm) (SELtpp)
   2 H+ [periplasm] + Selenate [periplasm] → 2 H+ [cytosol] + Selenate [cytosol]
   Genes: k141_81_37
   MetaNetX MNXR104328

26. Selenite ABC transporter (periplasm) (SLNTabcpp)
   ATP [cytosol] + H2O [cytosol] + Selenite [periplasm] → ADP [cytosol] + H+ [cytosol] + Phosphate [cytosol] + Selenite [cytosol]
   Genes: k141_81_37

27. Selenite transport via proton symport (periplasm) (SLNTtpp)
   H+ [periplasm] + Selenite [periplasm] → H+ [cytosol] + Selenite [cytosol]
   Genes: k141_81_37
   MetaNetX MNXR104445

28. Sulfate transport via ABC system (periplasm) (SULabcpp), EC 3.6.3.25
   ATP [cytosol] + H2O [cytosol] + Sulfate [periplasm] → ADP [cytosol] + H+ [cytosol] + Phosphate [cytosol] + Sulfate [cytosol]
   Genes: k141_153_20 or k141_158_67 or k141_64_16 or k141_81_37 or (k141_124_3 and k141_158_67)
   Rhea 10192, 10193; MetaNetX MNXR104655

29. Thiosulfate transport via ABC system (periplasm) (TSULabcpp), EC 3.6.3.25
   ATP [cytosol] + H2O [cytosol] + Thiosulfate [periplasm] → ADP [cytosol] + H+ [cytosol] + Phosphate [cytosol] + Thiosulfate [cytosol]
   Genes: k141_158_67 or k141_81_37 or (k141_124_3 and k141_158_67)
   Rhea 29871, 29872; MetaNetX MNXR104964

30. Cadmium (Cd+2) ABC transporter (periplasm) (CD2abcpp), EC 3.6.3.3, 3.6.3.46
   ATP [cytosol] + Cadmium [cytosol] + H2O [cytosol] → ADP [cytosol] + Cadmium [periplasm] + H+ [cytosol] + Phosphate [cytosol]
   Genes: k141_117_4 or k141_64_65
   Rhea 12132, 12133; MetaNetX MNXR96495

31. Cadmium (+2) transport in via permease (no H+) (CD2tpp)
   Cadmium [periplasm] → Cadmium [cytosol]
   Rhea 28707, 28708; MetaNetX MNXR96499

32. Cadmium (Cd+2) transport out via proton antiport (periplasm) (CD2t3pp)
   Cadmium [cytosol] + H+ [periplasm] → Cadmium [periplasm] + H+ [cytosol]
   Genes: k141_4_23
   Rhea 28739, 28740; MetaNetX MNXR96497

33. Chloride transport out via proton antiport (2:1) (periplasm) (CLt3_2pp)
   2 Chloride [cytosol] + H+ [periplasm] → 2 Chloride [periplasm] + H+ [cytosol]
   Genes: k141_172_102 or k141_52_4
   Rhea 29567, 29568; MetaNetX MNXR96796

34. Chloride ion transport in via diffusion (periplasm) (CLtipp)
   Chloride [periplasm] → Chloride [cytosol]
   Genes: k141_52_4

35. Cobalt (Co+2) ABC transporter (periplasm) (COBALT2abcpp)
   ATP [cytosol] + Co2+ [cytosol] + H2O [cytosol] → ADP [cytosol] + Co2+ [periplasm] + H+ [cytosol] + Phosphate [cytosol]
   Genes: k141_64_65 or (k141_105_3 and k141_158_18)
   Rhea 32779, 32780; MetaNetX MNXR96819

36. Cobalt II transport via ABC system periplasm I (Cobalt2abcppI)
   ATP [cytosol] + Co2+ [periplasm] + H2O [cytosol] → ADP [cytosol] + Co2+ [cytosol] + H+ [cytosol] + Phosphate [cytosol]
   Genes: k141_108_21 or k141_54_17 or (k141_105_3 and k141_158_18)
   Rhea 32779, 32780; MetaNetX MNXR96862

37. Cobalt (Co+2) transport out via proton antiport (periplasm) (COBALT2t3pp)
   Co2+ [cytosol] + H+ [periplasm] → Co2+ [periplasm] + H+ [cytosol]
   Genes: k141_4_23
   MetaNetX MNXR96820

38. Manganese (Mn+2) transport out via proton antiport (periplasm) (MN2t3pp)
   H+ [periplasm] + Manganese [cytosol] → H+ [cytosol] + Manganese [periplasm]
   Genes: k141_4_23
   MetaNetX MNXR101669

39. Manganese Mn2 transport via ABC system periplasm (MNabc_1), EC 3.6.3.35
   ATP [cytosol] + H2O [cytosol] + Manganese [periplasm] → ADP [cytosol] + H+ [cytosol] + Manganese [cytosol] + Phosphate [cytosol]
   Genes: k141_158_18 or k141_172_44 or (k141_172_43 and k141_172_44)
   Rhea 17365, 17366; MetaNetX MNXR101680

40. Nickle (Ni+2) ABC transporter (periplasm) (NI2abcpp), EC 3.6.3.24
   ATP [cytosol] + H2O [cytosol] + Nickel [cytosol] → ADP [cytosol] + H+ [cytosol] + Nickel [periplasm] + Phosphate [cytosol]
   Genes: k141_120_74 or k141_64_65
   Rhea 15557, 15558; MetaNetX MNXR101955

41. Nickel transport via ABC system (uptake, periplasm) (NI2uabcpp), EC 3.6.3.24
   ATP [cytosol] + H2O [cytosol] + Nickel [periplasm] → ADP [cytosol] + H+ [cytosol] + Nickel [cytosol] + Phosphate [cytosol]
   Genes: k141_105_3 or k141_76_62 or k141_76_71 or (k141_105_3 and k141_158_18) or (k141_76_63 and k141_76_64) or (k141_120_72 and k141_132_31 and k141_76_64) or (k141_120_74 and k141_76_63 and k141_76_64) or (k141_132_31 and k141_76_63 and k141_76_64)
   Rhea 15557, 15558; MetaNetX MNXR101959

42. Nickle (Ni+2) transport out via proton antiport (periplasm) (NI2t3pp)
   H+ [periplasm] + Nickel [cytosol] → H+ [cytosol] + Nickel [periplasm]
   Genes: k141_4_23
   MetaNetX MNXR101956

43. Zinc (Zn+2) ABC transporter, efflux (periplasm) (ZN2abcpp), EC 3.6.3.5
   ATP [cytosol] + H2O [cytosol] + Zinc [cytosol] → ADP [cytosol] + H+ [cytosol] + Phosphate [cytosol] + Zinc [periplasm]
   Genes: k141_117_4 or k141_64_65
   Rhea 20621, 20622; MetaNetX MNXR105277

44. Zinc (Zn+2) transport via ABC system (periplasm) (ZNabcpp), EC 3.6.3.5
   ATP [cytosol] + H2O [cytosol] + Zinc [periplasm] → ADP [cytosol] + H+ [cytosol] + Phosphate [cytosol] + Zinc [cytosol]
   Genes: k141_172_44 or k141_173_41 or k141_55_1 or k141_96_33 or (k141_172_43 and k141_172_44)
   Rhea 29795, 29796; MetaNetX MNXR105281

45. Zinc (Zn+2) transport out via proton antiport (periplasm) (ZN2t3pp)
   H+ [periplasm] + Zinc [cytosol] → H+ [cytosol] + Zinc [periplasm]
   Genes: k141_4_23
   Rhea 28839, 28840; MetaNetX MNXR105278

Genes: k141_117_4, k141_64_65, k141_4_23, k141_172_102, k141_52_4, k141_105_3, k141_158_18, k141_108_21, k141_54_17, k141_172_124, k141_172_44, k141_156_37, k141_173_41, k141_55_1, k141_96_33, k141_158_67, k141_163_42, k141_112_1, k141_76_71, k141_172_43, k141_172_107, k141_153_9, k141_120_74, k141_76_62, k141_76_63, k141_76_64, k141_120_72, k141_132_31, k141_132_11, k141_158_32, k141_158_34, k141_158_33, k141_158_35, k141_81_37, k141_124_3, k141_153_20, k141_64_16